A KEGG organism pathway
Organism: Methylophaga thalassica (Prokaryotes > Bacteria > other Gammaproteobacteria > Methylophaga) (part 1 of 2)
Projected from a reference pathway through KEGG orthologs, so not all of it need apply to this organism.

## Reaction sequence 1
(1) beta-D-Glucose 6-phosphate <=> D-Glucono-1,5-lactone 6-phosphate. beta-D-Glucose 6-phosphate + NADP+ <=> D-Glucono-1,5-lactone 6-phosphate + NADPH + H+ (R02736, EC 1.1.1.363, 1.1.1.49). Catalysed by glucose-6-phosphate 1-dehydrogenase: zwf (VSX76_13570). Alternatively: beta-D-Glucose 6-phosphate + NAD+ <=> D-Glucono-1,5-lactone 6-phosphate + NADH + H+ (R10907, EC 1.1.1.363). Catalysed by glucose-6-phosphate 1-dehydrogenase: zwf.
(2) D-Glucono-1,5-lactone 6-phosphate <=> 6-Phospho-D-gluconate. D-Glucono-1,5-lactone 6-phosphate + H2O <=> 6-Phospho-D-gluconate (R02035, EC 3.1.1.31). Catalysed by 6-phosphogluconolactonase: pgl (VSX76_13735).
(3) 6-Phospho-D-gluconate <=> D-Ribulose 5-phosphate. 6-Phospho-D-gluconate + NADP+ <=> D-Ribulose 5-phosphate + CO2 + NADPH + H+ (R01528, EC 1.1.1.44). Catalysed by 6-phosphogluconate dehydrogenase: gnd (VSX76_14900). Alternatively: 6-Phospho-D-gluconate + NAD+ <=> D-Ribulose 5-phosphate + CO2 + NADH + H+ (R10221, EC 1.1.1.343). Catalysed by 6-phosphogluconate dehydrogenase: gnd.
(4) D-Ribulose 5-phosphate <=> D-Xylulose 5-phosphate (R01529, EC 5.1.3.1). Catalysed by ribulose-phosphate 3-epimerase: rpe (VSX76_08365).
(5) From the product of step 3: D-Ribulose 5-phosphate <=> D-Ribose 5-phosphate. D-Ribose 5-phosphate <=> D-Ribulose 5-phosphate (R01056, EC 5.3.1.6). Catalysed by ribose 5-phosphate isomerase A: rpiA (VSX76_12365), rpiA (VSX76_13750).
(6) D-Ribose 5-phosphate + D-Xylulose 5-phosphate <=> Sedoheptulose 7-phosphate + D-Glyceraldehyde 3-phosphate. Sedoheptulose 7-phosphate + D-Glyceraldehyde 3-phosphate <=> D-Ribose 5-phosphate + D-Xylulose 5-phosphate (R01641, EC 2.2.1.1). Catalysed by transketolase: tkt (VSX76_00105), tkt (VSX76_03680).
(7) Sedoheptulose 7-phosphate + D-Glyceraldehyde 3-phosphate <=> D-Erythrose 4-phosphate + D-Fructose 6-phosphate (R08575, EC 2.2.1.2). Catalysed by transaldolase: VSX76_15485.
(8) D-Erythrose 4-phosphate + D-Xylulose 5-phosphate <=> D-Fructose 6-phosphate + D-Glyceraldehyde 3-phosphate. D-Fructose 6-phosphate + D-Glyceraldehyde 3-phosphate <=> D-Erythrose 4-phosphate + D-Xylulose 5-phosphate (R01067, EC 2.2.1.1). Catalysed by transketolase: tkt.
(9) D-Fructose 6-phosphate <=> alpha-D-Glucose 6-phosphate. alpha-D-Glucose 6-phosphate <=> D-Fructose 6-phosphate (R13199, EC 5.3.1.9). Catalysed by glucose-6-phosphate isomerase: pgi (VSX76_00100), pgi (VSX76_12005).
(10) alpha-D-Glucose 6-phosphate <=> beta-D-Glucose 6-phosphate (R02739, EC 5.1.3.15, 5.3.1.9). Catalysed by glucose-6-phosphate 1-epimerase: VSX76_10925; glucose-6-phosphate isomerase: pgi.

## Reaction sequence 2
(1) L-Aspartate <=> 4-Phospho-L-aspartate. ATP + L-Aspartate <=> ADP + 4-Phospho-L-aspartate (R00480, EC 2.7.2.4). Catalysed by aspartate kinase: VSX76_07535, VSX76_08290.
(2) 4-Phospho-L-aspartate <=> L-Aspartate 4-semialdehyde. L-Aspartate 4-semialdehyde + Orthophosphate + NADP+ <=> 4-Phospho-L-aspartate + NADPH + H+ (R02291, EC 1.2.1.11). Catalysed by aspartate-semialdehyde dehydrogenase: VSX76_08015.
(3) L-Aspartate 4-semialdehyde <=> L-2,4-Diaminobutanoate. L-Glutamate + L-Aspartate 4-semialdehyde <=> 2-Oxoglutarate + L-2,4-Diaminobutanoate (R06977, EC 2.6.1.76). Catalysed by diaminobutyrate-2-oxoglutarate transaminase: ectB (VSX76_07525), VSX76_08645.
(4) L-2,4-Diaminobutanoate <=> N(gamma)-Acetyldiaminobutyrate. L-2,4-Diaminobutanoate + Acetyl-CoA <=> N(gamma)-Acetyldiaminobutyrate + CoA (R06978, EC 2.3.1.178). Catalysed by L-2,4-diaminobutyric acid acetyltransferase: ectA (VSX76_07520).
(5) N(gamma)-Acetyldiaminobutyrate <=> Ectoine. N(gamma)-Acetyldiaminobutyrate <=> H2O + Ectoine (R06979, EC 4.2.1.108). Catalysed by L-ectoine synthase: VSX76_07530.

## Reaction sequence 3
(1) beta-D-Glucose 6-phosphate <=> D-Glucono-1,5-lactone 6-phosphate. Reaction R02736 (zwf), as in step 1 of reaction sequence 1.
(2) D-Glucono-1,5-lactone 6-phosphate <=> 6-Phospho-D-gluconate. Reaction R02035 (pgl), as in step 2 of reaction sequence 1.
(3) 6-Phospho-D-gluconate <=> 2-Dehydro-3-deoxy-6-phospho-D-gluconate. 6-Phospho-D-gluconate <=> 2-Dehydro-3-deoxy-6-phospho-D-gluconate + H2O (R02036, EC 4.2.1.12). Catalysed by phosphogluconate dehydratase: edd (VSX76_08070).
(4) 2-Dehydro-3-deoxy-6-phospho-D-gluconate <=> D-Glyceraldehyde 3-phosphate + Pyruvate (R05605, EC 4.1.2.14). Catalysed by 2-dehydro-3-deoxyphosphogluconate aldolase / (4S)-4-hydroxy-2-oxoglutarate aldolase: VSX76_08075.

## Reaction sequence 4
(1) Sulfate <=> Adenylyl sulfate. ATP + Sulfate <=> Diphosphate + Adenylyl sulfate (R00529, EC 2.7.7.4). Catalysed by sulfate adenylyltransferase subunit 1: cysN (VSX76_05140); sulfate adenylyltransferase subunit 2: cysD (VSX76_05135).
(2) Adenylyl sulfate <=> 3'-Phosphoadenylyl sulfate. ATP + Adenylyl sulfate <=> ADP + 3'-Phosphoadenylyl sulfate (R00509, EC 2.7.1.25). Catalysed by adenylylsulfate kinase: cysC (VSX76_13380).
(3) 3'-Phosphoadenylyl sulfate <=> Sulfite. Thioredoxin + 3'-Phosphoadenylyl sulfate <=> Thioredoxin disulfide + Sulfite + Adenosine 3',5'-bisphosphate (R02021, EC 1.8.4.8). Catalysed by phosphoadenosine phosphosulfate reductase: VSX76_05130.
(4) Sulfite <=> Hydrogen sulfide. Hydrogen sulfide + 3 NADP+ + 3 H2O <=> Sulfite + 3 NADPH + 3 H+ (R00858, EC 1.8.1.2). Catalysed by sulfite reductase (NADPH) flavoprotein alpha-component: VSX76_01350, VSX76_07230; sulfite reductase (NADPH) hemoprotein beta-component: VSX76_01345, VSX76_05160, VSX76_07225, VSX76_09920.

## Reaction sequence 5
(1) Nitrate <=> Nitrite. Nitrite + Acceptor + H2O <=> Nitrate + Reduced acceptor (R00798, EC 1.7.99.-). Catalysed by assimilatory nitrate reductase catalytic subunit: VSX76_12170.
(2) Nitrite <=> Ammonia. Ammonia + 3 NAD+ + 2 H2O <=> Nitrite + 3 NADH + 3 H+ (R00787, EC 1.7.1.4). Catalysed by nitrite reductase [NAD(P)H] small subunit: nirD (VSX76_12175); nitrite reductase [NAD(P)H] large subunit: nirB (VSX76_12180). Alternatively: Ammonia + 3 NADP+ + 2 H2O <=> Nitrite + 3 NADPH + 3 H+ (R00789, EC 1.7.1.4). Catalysed by nitrite reductase [NAD(P)H] small subunit: nirD; nitrite reductase [NAD(P)H] large subunit: nirB.

## Reaction sequence 6
(1) D-Fructose 6-phosphate <=> D-arabino-Hex-3-ulose 6-phosphate. D-arabino-Hex-3-ulose 6-phosphate <=> D-Fructose 6-phosphate (R05339, EC 5.3.1.27). Catalysed by 6-phospho-3-hexuloisomerase: hxlB (VSX76_15495).
(2) D-arabino-Hex-3-ulose 6-phosphate <=> D-Ribulose 5-phosphate. D-Ribulose 5-phosphate + Formaldehyde <=> D-arabino-Hex-3-ulose 6-phosphate (R05338, EC 4.1.2.43). Catalysed by 3-hexulose-6-phosphate synthase: hxlA (VSX76_15475), hxlA (VSX76_15490).
(3) D-Ribulose 5-phosphate <=> D-Ribose 5-phosphate. Reaction R01056 (rpiA), as in step 5 of reaction sequence 1.

## Reaction sequence 7 (genes listed for only part of it)
(1) CO2 + D-Ribulose 1,5-bisphosphate <=> 3-Phospho-D-glycerate. Reaction R00024. No gene is listed for this step.
(2) 3-Phospho-D-glycerate <=> 3-Phospho-D-glyceroyl phosphate. ATP + 3-Phospho-D-glycerate <=> ADP + 3-Phospho-D-glyceroyl phosphate (R01512, EC 2.7.2.3). Catalysed by phosphoglycerate kinase: VSX76_03690.
(3) 3-Phospho-D-glyceroyl phosphate <=> D-Glyceraldehyde 3-phosphate. D-Glyceraldehyde 3-phosphate + Orthophosphate + NAD+ <=> 3-Phospho-D-glyceroyl phosphate + NADH + H+ (R01061, EC 1.2.1.12, 1.2.1.59). Catalysed by glyceraldehyde 3-phosphate dehydrogenase (phosphorylating): gap (VSX76_03685); glyceraldehyde-3-phosphate dehydrogenase (NAD(P)+) (phosphorylating): VSX76_01635. Alternatively: D-Glyceraldehyde 3-phosphate + Orthophosphate + NADP+ <=> 3-Phospho-D-glyceroyl phosphate + NADPH + H+ (R01063, EC 1.2.1.59). Catalysed by glyceraldehyde-3-phosphate dehydrogenase (NAD(P)+) (phosphorylating): VSX76_01635.
(4) D-Glyceraldehyde 3-phosphate <=> Glycerone phosphate (R01015, EC 5.3.1.1). Catalysed by triosephosphate isomerase (TIM): tpiA (VSX76_13395).
(5) D-Glyceraldehyde 3-phosphate + Glycerone phosphate <=> D-Fructose 1,6-bisphosphate. D-Fructose 1,6-bisphosphate <=> Glycerone phosphate + D-Glyceraldehyde 3-phosphate (R01068, EC 4.1.2.13). Catalysed by fructose-bisphosphate aldolase, class I: VSX76_00085; fructose-bisphosphate aldolase, class II: fba (VSX76_03700).
(6) D-Fructose 1,6-bisphosphate <=> D-Fructose 6-phosphate. D-Fructose 1,6-bisphosphate + H2O <=> D-Fructose 6-phosphate + Orthophosphate (R00762, EC 3.1.3.11). Catalysed by fructose-1,6-bisphosphatase I: VSX76_02685, VSX76_09355.
(7) D-Fructose 6-phosphate + D-Glyceraldehyde 3-phosphate <=> D-Erythrose 4-phosphate + D-Xylulose 5-phosphate. Reaction R01067 (tkt), as in step 8 of reaction sequence 1.
(8) D-Erythrose 4-phosphate + Glycerone phosphate <=> Sedoheptulose 1,7-bisphosphate. Sedoheptulose 1,7-bisphosphate <=> Glycerone phosphate + D-Erythrose 4-phosphate (R01829, EC 4.1.2.13). Catalysed by fructose-bisphosphate aldolase, class I: VSX76_00085; fructose-bisphosphate aldolase, class II: fba.
(9) From the product of step 7: D-Erythrose 4-phosphate + D-Fructose 6-phosphate <=> Sedoheptulose 7-phosphate + D-Glyceraldehyde 3-phosphate. Reaction R08575 (VSX76_15485), as in step 7 of reaction sequence 1.
(10) From the product of step 8: Sedoheptulose 1,7-bisphosphate <=> Sedoheptulose 7-phosphate. Reaction R01845. No gene is listed for this step.
(11) Sedoheptulose 7-phosphate + D-Glyceraldehyde 3-phosphate <=> D-Ribose 5-phosphate + D-Xylulose 5-phosphate. Reaction R01641 (tkt), as in step 6 of reaction sequence 1.
(12) D-Ribose 5-phosphate <=> D-Ribulose 5-phosphate. Reaction R01056 (rpiA), as in step 5 of reaction sequence 1.
(13) From the product of step 11: D-Xylulose 5-phosphate <=> D-Ribulose 5-phosphate. Reaction R01529 (rpe), as in step 4 of reaction sequence 1.
(14) D-Ribulose 5-phosphate <=> D-Ribulose 1,5-bisphosphate. Reaction R01523. No gene is listed for this step.

## Reaction sequence 8 (genes listed for only part of it)
(1) Acetyl-CoA <=> Pyruvate. Reaction R01196 or R10866. No gene is listed for this step.
(2) Pyruvate <=> Phosphoenolpyruvate. ATP + Pyruvate + H2O <=> AMP + Phosphoenolpyruvate + Orthophosphate (R00199, EC 2.7.9.2). Catalysed by pyruvate, water dikinase: ppsA (VSX76_07480).
(3) Phosphoenolpyruvate <=> Oxaloacetate. Orthophosphate + Oxaloacetate <=> H2O + Phosphoenolpyruvate + CO2 (R00345, EC 4.1.1.31). Catalysed by phosphoenolpyruvate carboxylase: ppc (VSX76_13560).
  Alternative to steps 2-3: Pyruvate <=> Oxaloacetate. ATP + Pyruvate + HCO3- <=> ADP + Orthophosphate + Oxaloacetate (R00344, EC 6.4.1.1). Catalysed by pyruvate carboxylase subunit A: VSX76_03185; pyruvate carboxylase subunit B: oadA (VSX76_03180).
(4) Oxaloacetate <=> (S)-Malate. Reaction R00342. No gene is listed for this step.
(5) (S)-Malate <=> Fumarate. (S)-Malate <=> Fumarate + H2O (R01082, EC 4.2.1.2). Catalysed by fumarate hydratase, class I: VSX76_11780.
(6) Fumarate <=> Succinate. Quinone + Succinate <=> Hydroquinone + Fumarate (R02164, EC 1.3.5.1). Catalysed by succinate dehydrogenase flavoprotein subunit: VSX76_11370; succinate dehydrogenase iron-sulfur subunit: VSX76_11365; succinate dehydrogenase cytochrome b subunit: VSX76_11375.
(7) Succinate <=> Succinyl-CoA. ATP + Succinate + CoA <=> ADP + Orthophosphate + Succinyl-CoA (R00405, EC 6.2.1.5). Catalysed by succinyl-CoA synthetase alpha subunit: sucD (VSX76_06795); succinyl-CoA synthetase beta subunit: sucC (VSX76_06790).
(8) Succinyl-CoA <=> 2-Oxoglutarate. Reaction R01197. No gene is listed for this step.
(9) 2-Oxoglutarate <=> Isocitrate. Isocitrate + NADP+ <=> 2-Oxoglutarate + CO2 + NADPH + H+ (R00267, EC 1.1.1.42). Catalysed by isocitrate dehydrogenase: VSX76_09220.
(10) Isocitrate <=> cis-Aconitate. Isocitrate <=> cis-Aconitate + H2O (R01900, EC 4.2.1.3). Catalysed by aconitate hydratase 2 / 2-methylisocitrate dehydratase: acnB (VSX76_10960).
(11) cis-Aconitate <=> Citrate. Citrate <=> cis-Aconitate + H2O (R01325, EC 4.2.1.3). Catalysed by aconitate hydratase 2 / 2-methylisocitrate dehydratase: acnB.
(12) Citrate <=> (3S)-Citryl-CoA. Reaction R01322. No gene is listed for this step.
(13) (3S)-Citryl-CoA <=> Oxaloacetate + Acetyl-CoA. Reaction R00354. No gene is listed for this step.

## Further reactions
  Acetyl-CoA <=> Malonyl-CoA. ATP + Acetyl-CoA + HCO3- <=> ADP + Orthophosphate + Malonyl-CoA (R00742, EC 6.4.1.2). Catalysed by acetyl-CoA carboxylase, biotin carboxylase subunit: accC (VSX76_16220); acetyl-CoA carboxylase carboxyl transferase subunit alpha: VSX76_07755; acetyl-CoA carboxylase carboxyl transferase subunit beta: accD (VSX76_08045); acetyl-CoA carboxylase biotin carboxyl carrier protein: accB (VSX76_16215).
  Oxaloacetate + Acetyl-CoA <=> Citrate. Citrate + CoA <=> Acetyl-CoA + H2O + Oxaloacetate (R00351, EC 2.3.3.5). Catalysed by 2-methylcitrate synthase: VSX76_12940.
  Isocitrate <=> Oxalosuccinate. Isocitrate + NADP+ <=> Oxalosuccinate + NADPH + H+ (R01899, EC 1.1.1.42). Catalysed by isocitrate dehydrogenase: VSX76_09220.
  Oxalosuccinate <=> 2-Oxoglutarate. Oxalosuccinate <=> 2-Oxoglutarate + CO2 (R00268, EC 1.1.1.42). Catalysed by isocitrate dehydrogenase: VSX76_09220.
  2-Oxoglutarate <=> L-Glutamate. L-Glutamate + NADP+ + H2O <=> 2-Oxoglutarate + Ammonia + NADPH + H+ (R00248, EC 1.4.1.13, 1.4.1.4). Catalysed by glutamate dehydrogenase (NADP+): VSX76_00570, gdhA (VSX76_02210); glutamate synthase (NADPH) large chain: gltB (VSX76_02460); glutamate synthase (NADPH) small chain: VSX76_02455.
  5-Oxopentanoate <=> Glutarate. 5-Oxopentanoate + NAD+ + H2O <=> Glutarate + NADH + H+ (R02401, EC 1.2.1.20). Catalysed by succinate-semialdehyde dehydrogenase / glutarate-semialdehyde dehydrogenase: VSX76_08655, VSX76_12605.
  Glycine <=> L-Serine. 5,10-Methylenetetrahydrofolate + Glycine + H2O <=> Tetrahydrofolate + L-Serine (R00945, EC 2.1.2.1). Catalysed by glycine hydroxymethyltransferase: glyA (VSX76_11885).
  2-Phospho-D-glycerate <=> Phosphoenolpyruvate. 2-Phospho-D-glycerate <=> Phosphoenolpyruvate + H2O (R00658, EC 4.2.1.11). Catalysed by enolase 1/2/3: eno (VSX76_07775).
  CO2 <=> Formylmethanofuran. Formylmethanofuran + 2 Oxidized ferredoxin + H2O <=> Methanofuran + 2 Reduced ferredoxin + CO2 + 2 H+ (R03015, EC 1.2.7.12). Catalysed by formylmethanofuran dehydrogenase subunit A: VSX76_02700, VSX76_11435; formylmethanofuran dehydrogenase subunit B: VSX76_02705; formylmethanofuran dehydrogenase subunit C: VSX76_02690.
  Formylmethanofuran <=> 5-Formyl-5,6,7,8-tetrahydromethanopterin. Formylmethanofuran + 5,6,7,8-Tetrahydromethanopterin <=> Methanofuran + 5-Formyl-5,6,7,8-tetrahydromethanopterin (R03390, EC 2.3.1.101). Catalysed by formylmethanofuran--tetrahydromethanopterin N-formyltransferase: fhcD (VSX76_02695).
  5-Formyl-5,6,7,8-tetrahydromethanopterin <=> 5,10-Methenyltetrahydromethanopterin. 5,10-Methenyltetrahydromethanopterin + H2O <=> 5-Formyl-5,6,7,8-tetrahydromethanopterin + H+ (R03464, EC 3.5.4.27). Catalysed by methenyltetrahydromethanopterin cyclohydrolase: mch (VSX76_15975).
  Acetate <=> Acetyl phosphate. ATP + Acetate <=> ADP + Acetyl phosphate (R00315, EC 2.7.2.1). Catalysed by acetate kinase: VSX76_00115, VSX76_08775.
  Acetate <=> Acetyl-CoA. ATP + Acetate + CoA <=> AMP + Diphosphate + Acetyl-CoA (R00235, EC 6.2.1.1). Catalysed by acetyl-CoA synthetase: acs (VSX76_08510).
  Formate + Tetrahydrofolate <=> 10-Formyltetrahydrofolate. Tetrahydrofolate + Formate + ATP <=> ADP + Orthophosphate + 10-Formyltetrahydrofolate (R00943, EC 6.3.4.3). Catalysed by formate--tetrahydrofolate ligase: VSX76_04755.
  10-Formyltetrahydrofolate <=> 5,10-Methenyltetrahydrofolate. 5,10-Methenyltetrahydrofolate + H2O <=> 10-Formyltetrahydrofolate + H+ (R01655, EC 3.5.4.9). Catalysed by methylenetetrahydrofolate dehydrogenase (NADP+) / methenyltetrahydrofolate cyclohydrolase: folD (VSX76_05635).
  5,10-Methenyltetrahydrofolate <=> 5,10-Methylenetetrahydrofolate. 5,10-Methylenetetrahydrofolate + NADP+ <=> 5,10-Methenyltetrahydrofolate + NADPH (R01220, EC 1.5.1.5). Catalysed by methylenetetrahydrofolate/methylenetetrahydromethanopterin dehydrogenase (NADP+): VSX76_03940; methylenetetrahydrofolate dehydrogenase (NADP+) / methenyltetrahydrofolate cyclohydrolase: folD.
  5,10-Methylenetetrahydrofolate <=> 5-Methyltetrahydrofolate. 5-Methyltetrahydrofolate + NAD+ <=> 5,10-Methylenetetrahydrofolate + NADH + H+ (R07168, EC 1.5.1.54). Catalysed by methylenetetrahydrofolate reductase (NADH): metF (VSX76_15550).
  5-Carboxymethyl-2-hydroxymuconate <=> 5-Carboxy-2-oxohept-3-enedioate (R04379, EC 5.3.3.10). Catalysed by 5-carboxymethyl-2-hydroxymuconate isomerase: VSX76_11190.
  Methanol <=> Formaldehyde. Methanol + 2 Ferricytochrome cL <=> Formaldehyde + 2 Ferrocytochrome cL + 2 H+ (R01146, EC 1.1.2.10, 1.1.2.7). Catalysed by methanol dehydrogenase (cytochrome c) subunit 1: VSX76_03545; methanol dehydrogenase (cytochrome c) subunit 2: VSX76_03530; lanthanide-dependent methanol dehydrogenase: VSX76_01900, VSX76_03960, VSX76_14530, VSX76_14540, VSX76_14545, VSX76_14560, VSX76_15175.
  Thiosulfate <=> Sulfate. Thiosulfate + 5 H2O + 8 Ferricytochrome c <=> 2 Sulfate + 8 Ferrocytochrome c + 10 H+ (R10151). Catalysed by sulfane dehydrogenase subunit SoxC: soxC (VSX76_15045); sulfur-oxidizing protein SoxY: VSX76_03950, VSX76_09045, VSX76_14595; sulfur-oxidizing protein SoxZ: soxZ (VSX76_14590); S-disulfanyl-L-cysteine oxidoreductase SoxD: VSX76_15050.
  Hydrogen sulfide <=> Sulfur. Hydrogen sulfide + 2 Ferricytochrome c <=> Sulfur + 2 Ferrocytochrome c + 2 H+ (R09499, EC 1.8.2.3). Catalysed by sulfide dehydrogenase [flavocytochrome c] flavoprotein chain: VSX76_12945; cytochrome subunit of sulfide dehydrogenase: VSX76_13070.
  (Z)-But-2-ene-1,2,3-tricarboxylate <=> (2S,3R)-3-Hydroxybutane-1,2,3-tricarboxylate. (2S,3R)-3-Hydroxybutane-1,2,3-tricarboxylate <=> (Z)-But-2-ene-1,2,3-tricarboxylate + H2O (R04425, EC 4.2.1.99). Catalysed by aconitate hydratase 2 / 2-methylisocitrate dehydratase: acnB.
  (S)-Malate <=> Oxaloacetate. (S)-Malate + Quinone <=> Oxaloacetate + Hydroquinone (R00361, EC 1.1.5.4). Catalysed by malate dehydrogenase (quinone): VSX76_11645.
  Nitric oxide <=> Nitrous oxide. 2 Nitric oxide + 2 Ferrocytochrome c + 2 H+ <=> Nitrous oxide + 2 Ferricytochrome c + H2O (R00294, EC 1.7.2.5). Catalysed by nitric oxide reductase subunit B: VSX76_07250.
  Acetaldehyde <=> Acetate. Acetaldehyde + NAD+ + H2O <=> Acetate + NADH + H+ (R00710, EC 1.2.1.3). Catalysed by alcohol / (R,R)-butanediol / aldehyde dehydrogenase: VSX76_08900.
  Acetaldehyde <=> Acetate. Acetaldehyde + NADP+ + H2O <=> Acetate + NADPH + H+ (R00711, EC 1.2.1.-). Catalysed by aldehyde dehydrogenase: VSX76_08515.
  Pyruvate <=> Phosphoenolpyruvate. ATP + Pyruvate <=> ADP + Phosphoenolpyruvate (R00200, EC 2.7.1.40). Catalysed by pyruvate kinase: pyk (VSX76_03695).
  Pyruvate <=> Acetyl-CoA. Pyruvate + CoA + NAD+ <=> Acetyl-CoA + CO2 + NADH + H+ (R00209, EC 1.2.1.104). Catalysed by pyruvate dehydrogenase E1 component: aceE (VSX76_11010); dihydrolipoyl dehydrogenase: VSX76_05450, lpdA (VSX76_11000); pyruvate dehydrogenase E2 component (dihydrolipoyllysine-residue acetyltransferase): VSX76_11005.
  Succinate semialdehyde <=> Succinate. Succinate semialdehyde + NAD+ + H2O <=> Succinate + NADH + H+ (R00713, EC 1.2.1.16). Catalysed by succinate-semialdehyde dehydrogenase / glutarate-semialdehyde dehydrogenase: VSX76_08655, VSX76_12605.
  Succinate semialdehyde <=> Succinate. Succinate semialdehyde + NADP+ + H2O <=> Succinate + NADPH + H+ (R00714, EC 1.2.1.16, 1.2.1.79). Catalysed by succinate-semialdehyde dehydrogenase / glutarate-semialdehyde dehydrogenase: VSX76_08655, VSX76_12605.

This pathway is Microbial metabolism in diverse environments - Methylophaga thalassica.
KEGG pathway mtha01120
Class: Pathway map
